phenylacetate degradation I (aerobic) in an organism or community that the file does not name
Subsystem of azospira_genomic (mishakula-group/community_sampling), a genome-scale metabolic model of an organism or community that the file does not name. It holds 42 reactions and 3 genes.
The model file names no subsystems; reactions are grouped by the subsystem or pathway that their identifiers have in BiGG, VMH, KEGG or MetaCyc, so a group may be only a fragment of its pathway.

1. Succinyl-CoA:acetyl-CoA C-acyltransferase, EC 2.3.1.16
   CoA0 [oryzae_c] + 3-Oxoadipyl-CoA0 [oryzae_c] + 0.01 oryzae__3OXCOAT_oryzae_c lower bound [fraction_reaction] → Acetyl-CoA0 [oryzae_c] + Succinyl-CoA0 [oryzae_c]
   Genes: oryzae_NC_016616_1_331042_329777

2. 3-Hydroxypropionyl-CoA hydro-lyase, EC 4.2.1.17
   3-Hydroxypropanoyl-CoA0 [oryzae_c] + 0.01 oryzae_HPHL_oryzae_c upper bound [fraction_reaction] ⇌ H2O0 [oryzae_c] + Acrylyl-CoA0 [oryzae_c] + 0.01 oryzae_HPHL_oryzae_c lower bound [fraction_reaction]
   Genes: oryzae_NC_016616_1_328767_326830

3. 3-Hydroxyisopentyl-CoA hydro-lyase, EC 4.2.1.17
   3-Hydroxyisovaleryl-CoA0 [oryzae_c] + 0.01 oryzae_ECH_3hivcoa_oryzae_c upper bound [fraction_reaction] ⇌ H2O0 [oryzae_c] + H+0 [oryzae_c] + Dimethylacryloyl-CoA0 [oryzae_c] + 0.01 oryzae_ECH_3hivcoa_oryzae_c lower bound [fraction_reaction]
   Genes: oryzae_NC_016616_1_328767_326830

4. (S)-3-Hydroxydodecanoyl-CoA hydro-lyase, EC 4.2.1.17
   (S)-3-Hydroxydodecanoyl-CoA0 [oryzae_c] + 0.01 oryzae_ECOAH5_oryzae_c upper bound [fraction_reaction] ⇌ H2O0 [oryzae_c] + (2E)-Dodecenoyl-CoA0 [oryzae_c] + 0.01 oryzae_ECOAH5_oryzae_c lower bound [fraction_reaction]
   Genes: oryzae_NC_016616_1_328767_326830

5. (2S,3S)-3-Hydroxy-2-methylbutanoyl-CoA hydro-liase, EC 4.2.1.17
   2-methyl-3-hydroxy-butyryl-CoA0 [oryzae_c] + 0.01 oryzae_ECOAH9ir_oryzae_c upper bound [fraction_reaction] ⇌ H2O0 [oryzae_c] + Tiglyl-CoA0 [oryzae_c] + 0.01 oryzae_ECOAH9ir_oryzae_c lower bound [fraction_reaction]
   Genes: oryzae_NC_016616_1_328767_326830

6. Enoyl-CoA-hydratase-1, EC 4.2.1.17
   H2O0 [oryzae_c] + H+0 [oryzae_c] + Tiglyl-CoA0 [oryzae_c] + 0.01 oryzae_rxn13450_oryzae_c0_oryzae_c upper bound [fraction_reaction] ⇌ 3-Hydroxy-2-methyl-butyryl-CoA0 [oryzae_c] + 0.01 oryzae_rxn13450_oryzae_c0_oryzae_c lower bound [fraction_reaction]
   Genes: oryzae_NC_016616_1_328767_326830

7. (S)-3-Hydroxyisobutyryl-CoA hydro-lyase, EC 4.2.1.17
   H2O0 [oryzae_c] + Methacrylyl-CoA0 [oryzae_c] + 0.01 oryzae_rxn02949_oryzae_c0_oryzae_c upper bound [fraction_reaction] ⇌ (S)-3-Hydroxyisobutyryl-CoA0 [oryzae_c] + 0.01 oryzae_rxn02949_oryzae_c0_oryzae_c lower bound [fraction_reaction]
   Genes: oryzae_NC_016616_1_328767_326830

8. (S)-3-Hydroxyhexadecanoyl-CoA hydro-lyase, EC 4.2.1.17
   (S)-3-Hydroxyhexadecanoyl-CoA0 [oryzae_c] + 0.01 oryzae_ECOAH7_oryzae_c upper bound [fraction_reaction] ⇌ H2O0 [oryzae_c] + (2E)-Hexadecenoyl-CoA0 [oryzae_c] + 0.01 oryzae_ECOAH7_oryzae_c lower bound [fraction_reaction]
   Genes: oryzae_NC_016616_1_328767_326830

9. (S)-3-Hydroxytetradecanoyl-CoA hydro-lyase, EC 4.2.1.17
   (S)-3-Hydroxytetradecanoyl-CoA0 [oryzae_c] + 0.01 oryzae_ECOAH6_oryzae_c upper bound [fraction_reaction] ⇌ H2O0 [oryzae_c] + (2E)-Tetradecenoyl-CoA0 [oryzae_c] + 0.01 oryzae_ECOAH6_oryzae_c lower bound [fraction_reaction]
   Genes: oryzae_NC_016616_1_328767_326830

10. (S)-Hydroxydecanoyl-CoA hydro-lyase, EC 4.2.1.17
   (S)-Hydroxydecanoyl-CoA0 [oryzae_c] + 0.01 oryzae_ECOAH4_oryzae_c upper bound [fraction_reaction] ⇌ H2O0 [oryzae_c] + (2E)-Decenoyl-CoA0 [oryzae_c] + 0.01 oryzae_ECOAH4_oryzae_c lower bound [fraction_reaction]
   Genes: oryzae_NC_016616_1_328767_326830

11. (S)-Hydroxyoctanoyl-CoA hydro-lyase, EC 4.2.1.17
   (S)-Hydroxyoctanoyl-CoA0 [oryzae_c] + 0.01 oryzae_ECOAH3_oryzae_c upper bound [fraction_reaction] ⇌ H2O0 [oryzae_c] + (2E)-Octenoyl-CoA0 [oryzae_c] + 0.01 oryzae_ECOAH3_oryzae_c lower bound [fraction_reaction]
   Genes: oryzae_NC_016616_1_328767_326830

12. (S)-Hydroxyhexanoyl-CoA hydro-lyase, EC 4.2.1.17
   (S)-Hydroxyhexanoyl-CoA0 [oryzae_c] + 0.01 oryzae_ECOAH2_oryzae_c upper bound [fraction_reaction] ⇌ H2O0 [oryzae_c] + (2E)-Hexenoyl-CoA0 [oryzae_c] + 0.01 oryzae_ECOAH2_oryzae_c lower bound [fraction_reaction]
   Genes: oryzae_NC_016616_1_328767_326830

13. cis-2-Methyl-5-isopropylhexa-2,5-dienoyl-CoA hydro-lyase, EC 4.2.1.17
   H2O0 [oryzae_c] + cis-2-Methyl-5-isopropylhexa-2,5-dienoyl-CoA0 [oryzae_c] + 0.01 oryzae_rxn04274_oryzae_c0_oryzae_c upper bound [fraction_reaction] ⇌ 3-Hydroxy-2,6-dimethyl-5-methylene-heptanoyl-CoA0 [oryzae_c] + 0.01 oryzae_rxn04274_oryzae_c0_oryzae_c lower bound [fraction_reaction]
   Genes: oryzae_NC_016616_1_328767_326830

14. trans-2-Methyl-5-isopropylhexa-2,5-dienoyl-CoA hydro-lyase, EC 4.2.1.17
   H2O0 [oryzae_c] + trans-2-Methyl-5-isopropylhexa-2,5-dienoyl-CoA0 [oryzae_c] + 0.01 oryzae_rxn04275_oryzae_c0_oryzae_c upper bound [fraction_reaction] ⇌ 3-Hydroxy-2,6-dimethyl-5-methylene-heptanoyl-CoA0 [oryzae_c] + 0.01 oryzae_rxn04275_oryzae_c0_oryzae_c lower bound [fraction_reaction]
   Genes: oryzae_NC_016616_1_328767_326830

15. (3S)-3-hydroxyacyl-CoA hydro-lyase, EC 4.2.1.17
   H2O0 [oryzae_c] + 5-Carboxy-2-pentenoyl-CoA0 [oryzae_c] + 0.01 oryzae_rxn04751_oryzae_c0_oryzae_c upper bound [fraction_reaction] ⇌ H+0 [oryzae_c] + (3S)-3-Hydroxyadipyl-CoA0 [oryzae_c] + 0.01 oryzae_rxn04751_oryzae_c0_oryzae_c lower bound [fraction_reaction]
   Genes: oryzae_NC_016616_1_328767_326830

16. (S)-3-Hydroxybutanoyl-CoA:NAD+ oxidoreductase, EC 1.1.1.35
   NAD0 [oryzae_c] + (S)-3-Hydroxybutyryl-CoA0 [oryzae_c] + 0.01 oryzae_HACD1_oryzae_c upper bound [fraction_reaction] ⇌ H+0 [oryzae_c] + NADH0 [oryzae_c] + Acetoacetyl-CoA0 [oryzae_c] + 0.01 oryzae_HACD1_oryzae_c lower bound [fraction_reaction]
   Genes: oryzae_NC_016616_1_328770_326938

17. (S)-3-Hydroxyhexadecanoyl-CoA:NAD+ oxidoreductase, EC 1.1.1.35
   NAD0 [oryzae_c] + (S)-3-Hydroxyhexadecanoyl-CoA0 [oryzae_c] + 0.01 oryzae_HACD7_oryzae_c upper bound [fraction_reaction] ⇌ H+0 [oryzae_c] + NADH0 [oryzae_c] + 3-Oxopalmitoyl-CoA0 [oryzae_c] + 0.01 oryzae_HACD7_oryzae_c lower bound [fraction_reaction]
   Genes: oryzae_NC_016616_1_328770_326938

18. (S)-3-hydroxydodecanoyl-CoA:NAD+ oxidoreductase, EC 1.1.1.35
   NAD0 [oryzae_c] + (S)-3-Hydroxydodecanoyl-CoA0 [oryzae_c] + 0.01 oryzae_HACD5_oryzae_c upper bound [fraction_reaction] ⇌ H+0 [oryzae_c] + NADH0 [oryzae_c] + 3-Oxododecanoyl-CoA0 [oryzae_c] + 0.01 oryzae_HACD5_oryzae_c lower bound [fraction_reaction]
   Genes: oryzae_NC_016616_1_328770_326938

19. (S)-hydroxydecanoyl-CoA:NAD+ oxidoreductase, EC 1.1.1.35
   NAD0 [oryzae_c] + (S)-Hydroxydecanoyl-CoA0 [oryzae_c] + 0.01 oryzae_HACD4_oryzae_c upper bound [fraction_reaction] ⇌ H+0 [oryzae_c] + NADH0 [oryzae_c] + 3-Oxodecanoyl-CoA0 [oryzae_c] + 0.01 oryzae_HACD4_oryzae_c lower bound [fraction_reaction]
   Genes: oryzae_NC_016616_1_328770_326938

20. (S)-hydroxyoctanoyl-CoA:NAD+ oxidoreductase, EC 1.1.1.35
   NAD0 [oryzae_c] + (S)-Hydroxyoctanoyl-CoA0 [oryzae_c] + 0.01 oryzae_HACD3_oryzae_c upper bound [fraction_reaction] ⇌ H+0 [oryzae_c] + NADH0 [oryzae_c] + 3-Oxooctanoyl-CoA0 [oryzae_c] + 0.01 oryzae_HACD3_oryzae_c lower bound [fraction_reaction]
   Genes: oryzae_NC_016616_1_328770_326938

21. (S)-hydroxyhexanoyl-CoA:NAD+ oxidoreductase, EC 1.1.1.35
   NAD0 [oryzae_c] + (S)-Hydroxyhexanoyl-CoA0 [oryzae_c] + 0.01 oryzae_HACD2_oryzae_c upper bound [fraction_reaction] ⇌ H+0 [oryzae_c] + NADH0 [oryzae_c] + 3-Oxohexanoyl-CoA0 [oryzae_c] + 0.01 oryzae_HACD2_oryzae_c lower bound [fraction_reaction]
   Genes: oryzae_NC_016616_1_328770_326938

22. 3alpha,7alpha,24-trihydroxy-5beta-cholestanoyl-CoA:NAD+ oxidoreductase, EC 1.1.1.35
   NAD0 [oryzae_c] + 3alpha,7alpha,24-Trihydroxy-5betaholestanoyl-CoA0 [oryzae_c] + 0.01 oryzae_rxn03287_oryzae_c0_oryzae_c upper bound [fraction_reaction] ⇌ H+0 [oryzae_c] + NADH0 [oryzae_c] + 3alpha,7alpha-Dihydroxy-5beta-24-oxocholestanoyl-CoA0 [oryzae_c] + 0.01 oryzae_rxn03287_oryzae_c0_oryzae_c lower bound [fraction_reaction]
   Genes: oryzae_NC_016616_1_328770_326938

23. 3alpha,7alpha,12alpha,24-tetrahydroxy-5beta-cholestanoyl-CoA:NAD+ oxidoreductase, EC 1.1.1.35
   NAD0 [oryzae_c] + 3alpha,7alpha,12alpha,24-Tetrahydroxy-5betaholestanoyl-CoA0 [oryzae_c] + 0.01 oryzae_rxn03289_oryzae_c0_oryzae_c upper bound [fraction_reaction] ⇌ H+0 [oryzae_c] + NADH0 [oryzae_c] + 3alpha,7alpha,12alpha-Trihydroxy-5beta-24-oxocholestanoyl-CoA0 [oryzae_c] + 0.01 oryzae_rxn03289_oryzae_c0_oryzae_c lower bound [fraction_reaction]
   Genes: oryzae_NC_016616_1_328770_326938

24. 3alpha,7alpha,12alpha,24-tetrahydroxy-5beta-cholestanoyl-CoA:NAD+ oxidoreductase, EC 1.1.1.35
   NAD0 [oryzae_c] + (24R,25R)-3alpha,7alpha,12alpha,24-Tetrahydroxy-5betaholestan-26- oyl-CoA0 [oryzae_c] + 0.01 oryzae_rxn15495_oryzae_c0_oryzae_c upper bound [fraction_reaction] ⇌ H+0 [oryzae_c] + NADH0 [oryzae_c] + 3alpha,7alpha,12alpha-Trihydroxy-5beta-24-oxocholestanoyl-CoA0 [oryzae_c] + 0.01 oryzae_rxn15495_oryzae_c0_oryzae_c lower bound [fraction_reaction]
   Genes: oryzae_NC_016616_1_328770_326938

25. (3S)-3-Hydroxyacyl-CoA:NAD+ oxidoreductase, EC 1.1.1.35
   NAD0 [oryzae_c] + (Hydroxymethylphenyl)succinyl-CoA0 [oryzae_c] + 0.01 oryzae_rxn03860_oryzae_c0_oryzae_c upper bound [fraction_reaction] ⇌ H+0 [oryzae_c] + NADH0 [oryzae_c] + Benzoylsuccinyl-CoA0 [oryzae_c] + 0.01 oryzae_rxn03860_oryzae_c0_oryzae_c lower bound [fraction_reaction]
   Genes: oryzae_NC_016616_1_328770_326938

26. (S)-3-hydroxyacyl-CoA:NAD+ oxidoreductase, EC 1.1.1.35
   H+0 [oryzae_c] + NADH0 [oryzae_c] + 3-Oxoadipyl-CoA0 [oryzae_c] + 0.01 oryzae_HADPCOADH3_oryzae_c lower bound [fraction_reaction] → NAD0 [oryzae_c] + (3S)-3-Hydroxyadipyl-CoA0 [oryzae_c]
   Genes: oryzae_NC_016616_1_328770_326938

27. (3S)-3-Hydroxyacyl-CoA:NAD+ oxidoreductase, EC 1.1.1.35
   NAD0 [oryzae_c] + (S)-3-Hydroxyacyl-CoA0 [oryzae_c] + 0.01 oryzae_HACDp_oryzae_c upper bound [fraction_reaction] ⇌ H+0 [oryzae_c] + NADH0 [oryzae_c] + 3-Oxoacyl-CoA0 [oryzae_c] + 0.01 oryzae_HACDp_oryzae_c lower bound [fraction_reaction]
   Genes: oryzae_NC_016616_1_328770_326938

28. (S)-3-Hydroxytetradecanoyl-CoA:NAD+ oxidoreductase, EC 1.1.1.35
   H+0 [oryzae_c] + NADH0 [oryzae_c] + 3-Oxotetradecanoyl-CoA0 [oryzae_c] + 0.01 oryzae_HACD6_oryzae_c lower bound [fraction_reaction] → NAD0 [oryzae_c] + (S)-3-Hydroxytetradecanoyl-CoA0 [oryzae_c]
   Genes: oryzae_NC_016616_1_328770_326938

29. R07890, EC 1.1.1.35
   NAD0 [oryzae_c] + 3-Hydroxy-OPC8-CoA0 [oryzae_c] + 0.01 oryzae_rxn07680_oryzae_c0_oryzae_c upper bound [fraction_reaction] ⇌ H+0 [oryzae_c] + NADH0 [oryzae_c] + 3-Oxo-OPC8-CoA0 [oryzae_c] + 0.01 oryzae_rxn07680_oryzae_c0_oryzae_c lower bound [fraction_reaction]
   Genes: oryzae_NC_016616_1_328770_326938

30. R07894, EC 1.1.1.35
   NAD0 [oryzae_c] + 3-Hydroxy-OPC6-CoA0 [oryzae_c] + 0.01 oryzae_rxn07684_oryzae_c0_oryzae_c upper bound [fraction_reaction] ⇌ H+0 [oryzae_c] + NADH0 [oryzae_c] + 3-Oxo-OPC6-CoA0 [oryzae_c] + 0.01 oryzae_rxn07684_oryzae_c0_oryzae_c lower bound [fraction_reaction]
   Genes: oryzae_NC_016616_1_328770_326938

31. R07898, EC 1.1.1.35
   NAD0 [oryzae_c] + 3-Hydroxy-OPC4-CoA0 [oryzae_c] + 0.01 oryzae_rxn07688_oryzae_c0_oryzae_c upper bound [fraction_reaction] ⇌ H+0 [oryzae_c] + NADH0 [oryzae_c] + 3-Oxo-OPC4-CoA0 [oryzae_c] + 0.01 oryzae_rxn07688_oryzae_c0_oryzae_c lower bound [fraction_reaction]
   Genes: oryzae_NC_016616_1_328770_326938

32. 3-hydroxy-5-methylhex-4-enoyl-CoA:NAD+ oxidoreductase, EC 1.1.1.35
   NAD0 [oryzae_c] + 3-Hydroxy-5-methylhex-4-enoyl-CoA0 [oryzae_c] + 0.01 oryzae_rxn07883_oryzae_c0_oryzae_c upper bound [fraction_reaction] ⇌ H+0 [oryzae_c] + NADH0 [oryzae_c] + 5-Methyl-3-oxo-4-hexenoyl-CoA0 [oryzae_c] + 0.01 oryzae_rxn07883_oryzae_c0_oryzae_c lower bound [fraction_reaction]
   Genes: oryzae_NC_016616_1_328770_326938

33. Enoyl-CoA hydratase, EC 4.2.1.17
   H2O0 [oryzae_c] + H+0 [oryzae_c] + Methacrylyl-CoA0 [oryzae_c] + 0.01 oryzae_rxn11152_oryzae_c0_oryzae_c upper bound [fraction_reaction] ⇌ 3-Hydroxyisobutyryl-CoA0 [oryzae_c] + 0.01 oryzae_rxn11152_oryzae_c0_oryzae_c lower bound [fraction_reaction]
   Genes: oryzae_NC_016616_1_328767_326830

34. 3-Hydroxy-2-methylpropanoate:NAD+ oxidoreductase, EC 1.1.1.35
   NAD0 [oryzae_c] + (S)-3-Hydroxyisobutyrate0 [oryzae_c] + 0.01 oryzae_rxn15510_oryzae_c0_oryzae_c upper bound [fraction_reaction] ⇌ H+0 [oryzae_c] + NADH0 [oryzae_c] + (S)-Methylmalonate semialdehyde0 [oryzae_c] + 0.01 oryzae_rxn15510_oryzae_c0_oryzae_c lower bound [fraction_reaction]
   Genes: oryzae_NC_016616_1_328770_326938

35. 3-hydroxyacyl-CoA dehydrogenase (3-oxooctadecanoyl-CoA), EC 1.1.1.35
   NAD0 [oryzae_c] + (S)-3-Hydroxyoctadecanoyl-CoA0 [oryzae_c] + 0.01 oryzae_rxn08700_oryzae_c0_oryzae_c upper bound [fraction_reaction] → H+0 [oryzae_c] + NADH0 [oryzae_c] + 3-Oxostearoyl-CoA0 [oryzae_c]
   Genes: oryzae_NC_016616_1_328770_326938

36. (3S)-3-Hydroxyacyl-CoA hydro-lyase, EC 4.2.1.17
   (S)-3-Hydroxyacyl-CoA0 [oryzae_c] + 0.01 oryzae_rxn06216_oryzae_c0_oryzae_c upper bound [fraction_reaction] ⇌ H2O0 [oryzae_c] + trans-2-Enoyl-CoA0 [oryzae_c] + 0.01 oryzae_rxn06216_oryzae_c0_oryzae_c lower bound [fraction_reaction]
   Genes: oryzae_NC_016616_1_328767_326830

37. (3R)-3-Hydroxyacyl-CoA hydro-lyase, EC 4.2.1.17
   (R)-3-Hydroxyacyl-CoA0 [oryzae_c] + 0.01 oryzae_rxn06347_oryzae_c0_oryzae_c upper bound [fraction_reaction] ⇌ H2O0 [oryzae_c] + cis-2,3-Dehydroacyl-CoA0 [oryzae_c] + 0.01 oryzae_rxn06347_oryzae_c0_oryzae_c lower bound [fraction_reaction]
   Genes: oryzae_NC_016616_1_328767_326830

38. R07889, EC 4.2.1.17
   3-Hydroxy-OPC8-CoA0 [oryzae_c] + 0.01 oryzae_rxn07679_oryzae_c0_oryzae_c upper bound [fraction_reaction] ⇌ H2O0 [oryzae_c] + trans-2-Enoyl-OPC8-CoA0 [oryzae_c] + 0.01 oryzae_rxn07679_oryzae_c0_oryzae_c lower bound [fraction_reaction]
   Genes: oryzae_NC_016616_1_328767_326830

39. R07893, EC 4.2.1.17
   3-Hydroxy-OPC6-CoA0 [oryzae_c] + 0.01 oryzae_rxn07683_oryzae_c0_oryzae_c upper bound [fraction_reaction] ⇌ H2O0 [oryzae_c] + trans-2-Enoyl-OPC6-CoA0 [oryzae_c] + 0.01 oryzae_rxn07683_oryzae_c0_oryzae_c lower bound [fraction_reaction]
   Genes: oryzae_NC_016616_1_328767_326830

40. R07897, EC 4.2.1.17
   3-Hydroxy-OPC4-CoA0 [oryzae_c] + 0.01 oryzae_rxn07687_oryzae_c0_oryzae_c upper bound [fraction_reaction] ⇌ H2O0 [oryzae_c] + trans-2-Enoyl-OPC4-CoA0 [oryzae_c] + 0.01 oryzae_rxn07687_oryzae_c0_oryzae_c lower bound [fraction_reaction]
   Genes: oryzae_NC_016616_1_328767_326830

41. 3-hydroxy-5-methylhex-4-enoyl-CoA hydro-lyase, EC 4.2.1.17
   H2O0 [oryzae_c] + (2E)-5-Methylhexa-2,4-dienoyl-CoA0 [oryzae_c] + 0.01 oryzae_rxn07882_oryzae_c0_oryzae_c upper bound [fraction_reaction] ⇌ 3-Hydroxy-5-methylhex-4-enoyl-CoA0 [oryzae_c] + 0.01 oryzae_rxn07882_oryzae_c0_oryzae_c lower bound [fraction_reaction]
   Genes: oryzae_NC_016616_1_328767_326830

42. 3-hydroxyacyl-CoA dehydratase (3-hydroxyoctadecanoyl-CoA), EC 4.2.1.17
   (S)-3-Hydroxyoctadecanoyl-CoA0 [oryzae_c] + 0.01 oryzae_rxn08413_oryzae_c0_oryzae_c upper bound [fraction_reaction] ⇌ H2O0 [oryzae_c] + (2E)-Octadecenoyl-CoA0 [oryzae_c] + 0.01 oryzae_rxn08413_oryzae_c0_oryzae_c lower bound [fraction_reaction]
   Genes: oryzae_NC_016616_1_328767_326830